SRR9275068.asm1 (Gibbons-Lab/2021_microbiome_course_data): Nucleotide Salvage Pathway
Organism: an organism or community that the file does not name
84 reactions and 44 genes.
The model file names no subsystems; reactions are grouped by the subsystem or pathway that their identifiers have in BiGG, VMH, KEGG or MetaCyc, so a group may be only a fragment of its pathway.

- 3 UMP + H2O -> Phosphate + Uridine in the periplasm. 3'-nucleotidase (UMP) (periplasm) (EC 3.1.3.6), encoded by k141_12_25.
- 3 CMP + H2O -> Cytidine + Phosphate in the periplasm. 3'-nucleotidase (CMP) (periplasm) (EC 3.1.3.6), encoded by k141_12_25.
- 3 AMP + H2O -> Adenosine + Phosphate in the periplasm. 3'-nucleotidase (AMP) (periplasm) (EC 3.1.3.6), encoded by k141_12_25.
- Guanosine 3 phosphate + H2O -> Guanosine + Phosphate in the periplasm. 3'-nucleotidase (GMP) (periplasm) (EC 3.1.3.6), encoded by k141_12_25.
- Adenine + H2O + H+ -> Hypoxanthine + Ammonium in the cytosol. Adenine deaminase (EC 3.5.4.2), encoded by k141_58_105.
- Hypoxanthine + 5-Phospho-alpha-D-ribose 1-diphosphate -> IMP + Diphosphate in the cytosol. Hypoxanthine phosphoribosyltransferase (Hypoxanthine) (EC 2.4.2.8), encoded by k141_46_44.
- Inosine + Phosphate <-> Hypoxanthine + Alpha-D-Ribose 1-phosphate in the cytosol. Purine-nucleoside phosphorylase (Inosine) (EC 2.4.2.1, 2.4.2.15), no gene assigned.
- AMP + ATP <-> 2 ADP in the cytosol. Adenylate kinase (EC 2.7.4.3), encoded by k141_37_2.
- AMP + GTP <-> ADP + GDP in the cytosol. Adentylate kinase (GTP) (EC 2.7.4.10, 2.7.4.4), encoded by k141_37_2.
- Adenosine + ATP -> ADP + AMP + H+ in the cytosol. Adenosine kinase (EC 2.7.1.20, 2.7.1.74), encoded by k141_37_2.
- Adenine + 5-Phospho-alpha-D-ribose 1-diphosphate -> AMP + Diphosphate in the cytosol. Adenine phosphoribosyltransferase (EC 2.4.2.7, 2.4.2.8), encoded by k141_31_94 or k141_46_44.
- 2 ATP + H+ -> P1,P4-Bis(5'-adenosyl) tetraphosphate + Diphosphate in the cytosol. Ap4A synthetase (EC 2.7.7), encoded by k141_46_72.
- P1,P4-Bis(5'-adenosyl) tetraphosphate + H2O -> 2 ADP + 2 H+ in the cytosol. Ap4A hydrolase (EC 3.6.1.41), no gene assigned.
- ATP + H2O + H+ -> ITP + Ammonium in the cytosol. ATP amine hydrolysis (spontaneous) (EC 3.5.4.17, 3.5.4.18), spontaneous (no gene).
- AMP + ITP <-> ADP + IDP in the cytosol. Adentylate kinase (ITP), encoded by k141_37_2.
- H2O + ITP -> H+ + IMP + Diphosphate in the cytosol. Nucleoside triphosphate pyrophosphorylase (itp) (EC 3.6.1.-, 3.6.1.8, 3.6.1.9), encoded by k141_11_38 or k141_53_84.
- Cytosine + H2O + H+ -> Ammonium + Uracil in the cytosol. Cytosine deaminase (EC 3.5.4.1), encoded by k141_14_26 or k141_24_6.
- 5,6-dihydrouracil + NAD+ <-> H+ + NADH + Uracil in the cytosol. Dihydrouracil dehydrogenase (NAD) (EC 1.3.1.1), encoded by k141_12_3.
- 5-Phospho-alpha-D-ribose 1-diphosphate + Uracil -> Diphosphate + UMP in the cytosol. Uracil phosphoribosyltransferase (EC 2.4.2.9), encoded by k141_50_36.
- ATP + UMP <-> ADP + UDP in the cytosol. UMP kinase (EC 2.7.4.14, 2.7.4.22, 2.7.4.4), encoded by k141_31_102 or k141_31_46 or (k141_31_102 and k141_31_46).
- H2O + UMP -> Phosphate + Uridine in the cytosol. 5'-nucleotidase (UMP) (EC 3.1.3.5), no gene assigned.
- ATP + CMP <-> ADP + CDP in the cytosol. Cytidylate kinase (CMP) (EC 2.7.4.14, 2.7.4.25), encoded by k141_31_102.
- ATP + CDP <-> ADP + CTP in the cytosol. Nucleoside-diphosphate kinase (ATP:CDP) (EC 2.7.4.6), encoded by k141_37_2.
- CTP + H2O -> CDP + H+ + Phosphate in the cytosol. Nucleoside-triphosphatase (CTP) (EC 3.6.1.15, 3.6.1.5), encoded by k141_11_39.
- CDP + H+ + Phosphoenolpyruvate -> CTP + Pyruvate in the cytosol. Pyruvate kinase(4) (EC 2.7.1.40), encoded by k141_39_31.
- CTP + H2O -> CMP + H+ + Diphosphate in the cytosol. Nucleoside triphosphate pyrophosphorylase (ctp) (EC 3.6.1.65, 3.6.1.8, 3.6.1.9), encoded by k141_13_112 or k141_58_100.
- CTP + Reduced thioredoxin -> DCTP + H2O + Oxidized thioredoxin in the cytosol. Ribonucleoside triphosphate reductase  CTP (EC 1.17.4.2), encoded by k141_33_57 or k141_47_31 or (k141_47_30 and k141_47_31).
- DCTP + H2O + H+ -> DUTP + Ammonium in the cytosol. DCTP deaminase (EC 3.5.4.13), encoded by k141_24_2.
- DUTP + H2O -> DUMP + H+ + Diphosphate in the cytosol. DUTP diphosphatase (EC 3.6.1.-, 3.6.1.23, 3.6.1.9), encoded by k141_11_38 or k141_53_84 or k141_58_3.
- DUMP + 5,10-Methylenetetrahydrofolate -> 7,8-Dihydrofolate + DTMP in the cytosol. Thymidylate synthase (EC 2.1.1.45), encoded by k141_46_60.
- ATP + DTMP <-> ADP + DTDP in the cytosol. DTMP kinase (EC 2.7.4.12, 2.7.4.13, 2.7.4.9), encoded by k141_12_59.
- ATP + DTDP <-> ADP + DTTP in the cytosol. Nucleoside-diphosphate kinase (ATP:dTDP) (EC 2.7.4.6), encoded by k141_37_2.
- ATP + DUMP <-> ADP + DUDP in the cytosol. Uridylate kinase (dUMP) (EC 2.7.4.13, 2.7.4.4, 2.7.4.9), encoded by k141_12_59 or k141_31_102 or k141_31_46.
- ATP + DUDP <-> ADP + DUTP in the cytosol. Nucleoside-diphosphate kinase (ATP:dUDP) (EC 2.7.4.6), encoded by k141_37_2.
- ATP + DCDP <-> ADP + DCTP in the cytosol. Nucleoside-diphosphate kinase (ATP:dCDP) (EC 2.7.4.6), encoded by k141_37_2.
- DCTP + H2O -> DCMP + H+ + Diphosphate in the cytosol. Nucleoside triphosphate pyrophosphorylase (dctp) (EC 3.6.1.12, 3.6.1.65, 3.6.1.9), encoded by k141_13_112 or k141_58_100.
- ATP + DCMP <-> ADP + DCDP in the cytosol. Cytidylate kinase (dCMP) (EC 2.7.4.13, 2.7.4.14, 2.7.4.25), encoded by k141_31_102.
- CTP + Flavodoxin (reduced) - obsolete -> DCTP + Flavodoxin (oxidized) - obsolete + H2O in the cytosol. Ribonucleoside-triphosphate reductase (CTP) (flavodoxin), encoded by k141_47_31 or (k141_47_30 and k141_47_31).
- CDP + Reduced thioredoxin -> DCDP + H2O + Oxidized thioredoxin in the cytosol. Ribonucleoside-diphosphate reductase (CDP) (EC 1.17.4.1), encoded by k141_13_10 or k141_33_57 or (k141_13_10 and k141_13_8) or (k141_13_10 and k141_13_11 and k141_13_8).
- CDP + Glutaredoxin (reduced) -> DCDP + Glutaredoxin (oxidized) + H2O in the cytosol. Ribonucleoside-diphosphate reductase (CDP) (glutaredoxin), encoded by k141_13_10 and k141_13_8.
- ATP + DAMP <-> ADP + DADP in the cytosol. Deoxyadenylate kinase (EC 2.7.4.11, 2.7.4.13, 2.7.4.3), encoded by k141_37_2.
- ATP + DADP <-> ADP + DATP in the cytosol. Nucleoside-diphosphate kinase (ATP:dADP) (EC 2.7.4.6), encoded by k141_37_2.
- 2 GTP -> Cyclic diguanosine monophosphate + 2 Diphosphate in the cytosol. Diguanylate cyclase, encoded by k141_14_1 or k141_14_7 or k141_36_211 or k141_36_212.
- GTP + 2 H2O -> GMP + 2 H+ + 2 Phosphate in the cytosol. GTP diphosphohydrolase (EC 3.6.1.5), encoded by k141_58_2.
- ATP + GMP <-> ADP + GDP in the cytosol. Guanylate kinase (GMP:ATP) (EC 2.7.4.8), encoded by k141_56_37.
- GTP + H2O + H+ -> Ammonium + XTP in the cytosol. GTP amine hydrolysis (spontaneous), spontaneous (no gene).
- H2O + XTP -> H+ + Diphosphate + Xanthosine 5'-phosphate in the cytosol. Nucleoside triphosphate pyrophosphorylase (xtp) (EC 3.6.1.-, 3.6.1.66), encoded by k141_11_38 or k141_53_84.
- Guanine + H2O + H+ -> Ammonium + Xanthine in the cytosol. Guanine deaminase (EC 3.5.4.3), encoded by k141_24_6.
- 5-Phospho-alpha-D-ribose 1-diphosphate + Xanthine -> Diphosphate + Xanthosine 5'-phosphate in the cytosol. Xanthine phosphoribosyltransferase (EC 2.4.2.22, 2.4.2.8), encoded by k141_46_44 or k141_53_43.
- Guanine + 5-Phospho-alpha-D-ribose 1-diphosphate -> GMP + Diphosphate in the cytosol. Guanine phosphoribosyltransferase (EC 2.4.2.22, 2.4.2.7, 2.4.2.8), encoded by k141_31_94 or k141_46_44.
- H2O + Inosine -> Hypoxanthine + D-Ribose in the cytosol. Inosine hydrolase (EC 3.2.2.1, 3.2.2.2, 3.2.2.8), encoded by k141_36_220 or k141_47_9 or k141_56_67.
- 5-Phosphoguanylyl(3->5)guanosine + H2O -> 2 GMP + H+ in the cytosol. Linear diguanylate phosphodiesterase, no gene assigned.
- ATP + GDP <-> ADP + GTP in the cytosol. Nucleoside-diphosphate kinase (ATP:GDP) (EC 2.7.4.6), encoded by k141_37_2.
- ATP + UDP <-> ADP + UTP in the cytosol. Nucleoside-diphosphate kinase (ATP:UDP) (EC 2.7.4.6), encoded by k141_37_2.
- H2O + UTP -> H+ + Diphosphate + UMP in the cytosol. Nucleoside triphosphate pyrophosphorylase (utp) (EC 3.6.1.8, 3.6.1.9), encoded by k141_11_38 or k141_53_84.
- Reduced thioredoxin + UTP -> DUTP + H2O + Oxidized thioredoxin in the cytosol. Ribonucleoside triphosphate reductase  UTP (EC 1.17.4.2), encoded by k141_33_57 or k141_47_31 or (k141_47_30 and k141_47_31).
- Flavodoxin (reduced) - obsolete + UTP -> DUTP + Flavodoxin (oxidized) - obsolete + H2O in the cytosol. Ribonucleoside-triphosphate reductase (UTP) (flavodoxin), encoded by k141_47_31 or (k141_47_30 and k141_47_31).
- ATP + H+ + Nicotinate D-ribonucleotide <-> Deamino-NAD+ + Diphosphate in the cytosol. Nicotinate-nucleotide adenylyltransferase (EC 2.7.7.1, 2.7.7.18), encoded by k141_39_72.
- H2O + UMP -> Phosphate + Uridine in the periplasm. 5'-nucleotidase (UMP) (EC 3.1.3.5), encoded by k141_12_25.
- CMP + H2O -> Cytidine + Phosphate in the periplasm. 5'-nucleotidase (CMP) (EC 3.1.3.5, 3.1.3.91), encoded by k141_12_25.
- AMP + H2O -> Adenosine + Phosphate in the periplasm. 5'-nucleotidase (AMP) (EC 3.1.3.5), encoded by k141_12_25.
- GMP + H2O -> Guanosine + Phosphate in the periplasm. 5'-nucleotidase (GMP) (EC 3.1.3.5), encoded by k141_12_25.
- GTP + H2O -> GDP + H+ + Phosphate in the cytosol. Nucleoside-triphosphatase (GTP) (EC 3.6.1.15, 3.6.1.5, 3.6.5.1, 3.6.5.2, 3.6.5.3, 3.6.5.4, 3.6.5.5, 3.6.5.6), encoded by k141_37_17 or k141_39_138 or k141_58_145 or (k141_39_137 and k141_39_138).
- GTP + H2O -> GMP + H+ + Diphosphate in the cytosol. Nucleoside triphosphate pyrophosphorylase (gtp) (EC 3.6.1.-, 3.6.1.8, 3.6.1.9), encoded by k141_11_38 or k141_13_10 or k141_13_112 or k141_53_84.
- GTP + H2O -> Guanosine + Inorganic triphosphate in the cytosol. Nucleoside triphosphate tripolyhydrolase, encoded by k141_39_190.
- H+ + Phosphoenolpyruvate + UDP -> Pyruvate + UTP in the cytosol. Pyruvate kinase(2) (EC 2.7.1.40), encoded by k141_39_31.
- GDP + H+ + Phosphoenolpyruvate -> GTP + Pyruvate in the cytosol. Pyruvate kinase(3) (EC 2.7.1.40), encoded by k141_39_31.
- ADP + Reduced thioredoxin -> DADP + H2O + Oxidized thioredoxin in the cytosol. Ribonucleoside-diphosphate reductase (ADP) (EC 1.17.4.1), encoded by k141_13_10 or k141_33_57 or (k141_13_10 and k141_13_8) or (k141_13_10 and k141_13_11 and k141_13_8).
- ADP + Glutaredoxin (reduced) -> DADP + Glutaredoxin (oxidized) + H2O in the cytosol. Ribonucleoside-diphosphate reductase (ADP) (glutaredoxin), encoded by k141_13_10 and k141_13_8.
- GDP + Reduced thioredoxin -> DGDP + H2O + Oxidized thioredoxin in the cytosol. Ribonucleoside-diphosphate reductase (GDP) (EC 1.17.4.1), encoded by k141_13_10 or k141_33_57 or (k141_13_10 and k141_13_8) or (k141_13_10 and k141_13_11 and k141_13_8).
- ATP + DGMP <-> ADP + DGDP in the cytosol. Deoxyguanylate kinase (dGMP:ATP) (EC 2.7.4.12, 2.7.4.13, 2.7.4.8), encoded by k141_56_37.
- ATP + DGDP <-> ADP + DGTP in the cytosol. Nucleoside-diphosphate kinase (ATP:dGDP) (EC 2.7.4.6), encoded by k141_37_2.
- DGTP + H2O -> DGMP + H+ + Diphosphate in the cytosol. Nucleoside triphosphate pyrophosphorylase (dgtp) (EC 3.6.1.-, 3.6.1.19, 3.6.1.9), encoded by k141_11_38 or k141_13_112 or k141_53_84.
- DGTP + H2O -> Deoxyguanosine + Inorganic triphosphate in the cytosol. Nucleoside triphosphate tripolyhydrolase (EC 3.1.5.1), encoded by k141_39_190.
- GDP + Glutaredoxin (reduced) -> DGDP + Glutaredoxin (oxidized) + H2O in the cytosol. Ribonucleoside-diphosphate reductase (GDP) (glutaredoxin), encoded by k141_13_10 and k141_13_8.
- Reduced thioredoxin + UDP -> DUDP + H2O + Oxidized thioredoxin in the cytosol. Ribonucleoside-diphosphate reductase (UDP) (EC 1.17.4.1), encoded by k141_13_10 or k141_33_57 or (k141_13_10 and k141_13_8) or (k141_13_10 and k141_13_11 and k141_13_8).
- Glutaredoxin (reduced) + UDP -> DUDP + Glutaredoxin (oxidized) + H2O in the cytosol. Ribonucleoside-diphosphate reductase (UDP) (glutaredoxin), encoded by k141_13_10 and k141_13_8.
- ATP + Reduced thioredoxin -> DATP + H2O + Oxidized thioredoxin in the cytosol. Ribonucleoside triphosphate reductase  ATP (EC 1.17.4.2), encoded by k141_33_57 or k141_47_31 or (k141_47_30 and k141_47_31).
- ATP + Flavodoxin (reduced) - obsolete -> DATP + Flavodoxin (oxidized) - obsolete + H2O in the cytosol. Ribonucleoside-triphosphate reductase (ATP) (flavodoxin), encoded by k141_47_31 or (k141_47_30 and k141_47_31).
- GTP + Reduced thioredoxin -> DGTP + H2O + Oxidized thioredoxin in the cytosol. Ribonucleoside triphosphate reductase  GTP (EC 1.17.4.2), encoded by k141_33_57 or k141_47_31 or (k141_47_30 and k141_47_31).
- Flavodoxin (reduced) - obsolete + GTP -> DGTP + Flavodoxin (oxidized) - obsolete + H2O in the cytosol. Ribonucleoside-triphosphate reductase (GTP) (flavodoxin), encoded by k141_47_31 or (k141_47_30 and k141_47_31).
- ATP + Thymidine -> ADP + DTMP + H+ in the cytosol. Thymidine kinase (ATP:thymidine) (EC 2.7.1.145, 2.7.1.21), encoded by k141_12_59.
- Phosphate + Thymidine <-> 2-Deoxy-D-ribose 1-phosphate + Thymine in the cytosol. Thymidine phosphorylase (EC 2.4.2.2, 2.4.2.4), no gene assigned.
- H2O + Xanthosine -> D-Ribose + Xanthine in the cytosol. Xanthosine hydrolase (EC 3.2.2.1), encoded by k141_47_9 or k141_56_67.

Genes: k141_12_25, k141_58_105, k141_37_2, k141_31_94, k141_46_44, k141_46_72, k141_14_26, k141_24_6, k141_31_102, k141_24_2, k141_56_37, k141_14_1, k141_14_7, k141_36_211, k141_36_212, k141_12_59, k141_12_3, k141_11_38, k141_53_84, k141_58_3, k141_58_2, k141_36_220, k141_47_9, k141_56_67, k141_39_72, k141_37_17, k141_39_138, k141_58_145, k141_39_137, k141_11_39, k141_13_112, k141_13_10, k141_58_100, k141_39_190, k141_39_31, k141_33_57, k141_13_8, k141_13_11, k141_47_31, k141_47_30, k141_46_60, k141_31_46, k141_50_36, k141_53_43